Cardiolipin Biosynthesis CL(16:0/20:2(11Z,14Z)/20:5(5Z,8Z,11Z,14Z,17Z)/20:3(11Z,14Z,17Z)) (SMP0207135)

Organism: Homo sapiens
Category: Metabolic

Summary:
Cardiolipin (CL) is an important component of the inner mitochondrial membrane where it constitutes about 20% of the total lipid composition. It is essential for the optimal function of numerous enzymes that are involved in mitochondrial energy metabolism (Wikipedia). Cardiolipin biosynthesis occurs mainly in the mitochondria, but there also exists an alternative synthesis route for CDP-diacylglycerol that takes place in the endoplasmic reticulum. This second route may supplement this pathway. All membrane-localized enzymes are coloured dark green in the image. First, dihydroxyacetone phosphate (or glycerone phosphate) from glycolysis is used by the cytosolic enzyme glycerol-3-phosphate dehydrogenase [NAD(+)] to synthesize sn-glycerol 3-phosphate. Second, the mitochondrial outer membrane enzyme glycerol-3-phosphate acyltransferase esterifies an acyl-group to the sn-1 position of sn-glycerol 3-phosphate to form 1-acyl-sn-glycerol 3-phosphate (lysophosphatidic acid or LPA). Third, the enzyme 1-acyl-sn-glycerol-3-phosphate acyltransferase converts LPA into phosphatidic acid (PA or 1,2-diacyl-sn-glycerol 3-phosphate) by esterifying an acyl-group to the sn-2 position of the glycerol backbone. PA is then transferred to the inner mitochondrial membrane to continue cardiolipin synthesis. Fourth, magnesium-dependent phosphatidate cytidylyltransferase catalyzes the conversion of PA into CDP-diacylglycerol. Fifth, CDP-diacylglycerol--glycerol-3-phosphate 3-phosphatidyltransferase synthesizes phosphatidylglycerophosphate (PGP). Sixth, phosphatidylglycerophosphatase and protein-tyrosine phosphatase dephosphorylates PGP to form phosphatidylglycerol (PG). Last, cardiolipin synthase catalyzes the synthesis of cardiolipin by transferring a phosphatidyl group from a second CDP-diacylglycerol to PG. It requires a divalent metal cation cofactor.

Proteins:
Glycerol-3-phosphate dehydrogenase [NAD(+)], cytoplasmic (GPD1, P21695); 1-Acyl-sn-glycerol-3-phosphate acyltransferase epsilon (AGPAT5, Q9NUQ2); Phosphatidate cytidylyltransferase 2 (CDS2, O95674); CDP-diacylglycerol--glycerol-3-phosphate 3-phosphatidyltransferase, mitochondrial (PGS1, Q32NB8); Phosphatidylglycerophosphatase and protein-tyrosine phosphatase 1 (PTPMT1, Q8WUK0); Cardiolipin synthase (CRLS1, Q9UJA2); Glycerol-3-phosphate acyltransferase

Genes in the diagram:
GPAM

Metabolites:
Coenzyme A; Cytidine monophosphate; Cytidine triphosphate; Dihydroxyacetone phosphate; Eicosadienoyl-CoA; Glycerol 3-phosphate; Hydrogen Ion; LysoPA(16:0/0:0); NAD; NADH; PA(16:0/20:2(11Z,14Z)); PG(16:0/16:0); Phosphate; Pyrophosphate; Water

Reactions among these elements:
1. Dihydroxyacetone phosphate + NADH => Glycerol 3-phosphate + NAD; catalysed by Glycerol-3-phosphate dehydrogenase [NAD(+)], cytoplasmic (GPD1)
2. LysoPA(16:0/0:0) + Eicosadienoyl-CoA => Coenzyme A + PA(16:0/20:2(11Z,14Z)); catalysed by 1-Acyl-sn-glycerol-3-phosphate acyltransferase epsilon

References:
PMID 16678169, PMID 21173190, PMID 22409430, PMID 18238778, PMID 24549054, PMID 7772607, PMID 14702039, PMID 17974005